Exchange and demand reactions in an organism or community that the file does not name
Subsystem of FNED7-bin-2_model_KBase_model (celawson87/reverseEcology), a genome-scale metabolic model of an organism or community that the file does not name. It holds 55 reactions.

Boundary reactions, extracellular_0, both ways: L-alanylglycine; ala-L-Thr-L; ala-L-glu-L; Cbl; Glycerol-3-phosphate; H2O; H+; L-Leucine; Cys-Gly; NH3; Ni2+; Gly-Met; Phosphate; Choline; ala-L-asp-L; Gly-Phe; Spermidine; Gly-Cys; Putrescine; Gly-Gln; Allantoin; Amylotriose; Vitamin B12r; Cytosine; Mg; Thiamin; Thyminose; Maltose; BET; Gly-Tyr; fe3; Na+; L-Proline; Mn2+; Ala-Leu; gly-asp-L; D-Ribose; HYXN; gly-pro-L; Maltohexaose; Gly-Leu; L-Isoleucine; BIOT; K+; O2; Vitamin B12; gly-glu-L; Ala-Gln; Uracil; met-L-ala-L; L-Valine; gly-asn-L; Ala-His; CO2.
Boundary reactions, cytosol_0, both ways: Biomass.